Glycine, serine, alanine, and threonine metabolism in Leuconostoc citreum LBAE C10
Subsystem of AGORA2 Leuconostoc citreum LBAE C10, a genome-scale metabolic model of Leuconostoc citreum LBAE C10, version 2.01. It holds 9 reactions and 11 genes.
Reactions are grouped by the subsystem they have in other AGORA2 strains.

reaction | equation | compartment | EC | gene rule | PMID
aspartate kinase, irreversible | L-aspartate + ATP → 4-Phospho-L-aspartate + ADP | cytoplasm | - | LEUCOC10_RS01595 | -
aspartate-semialdehyde dehydrogenase | L-Aspartate 4-semialdehyde + NADP+ + phosphate ⇌ 4-Phospho-L-aspartate + H+ + NADPH | cytoplasm | 1.2.1.11 | LEUCOC10_RS01225 | -
Glycine Hydroxymethyltransferase, Reversible | L-serine + 5,6,7,8-Tetrahydrofolate ⇌ Glycine + H2O + 5,10-Methylenetetrahydrofolate | cytoplasm | 2.1.2.1 | LEUCOC10_RS01575 | -
homoserine dehydrogenase (NADH) | L-homoserine + NAD+ ⇌ L-Aspartate 4-semialdehyde + H+ + NADH | cytoplasm | 1.1.1.3 | LEUCOC10_RS01585 | -
homoserine dehydrogenase (NADPH) | L-homoserine + NADP+ ⇌ L-Aspartate 4-semialdehyde + H+ + NADPH | cytoplasm | 1.1.1.3 | LEUCOC10_RS01585 | -
homoserine kinase | ATP + L-homoserine → ADP + H+ + O-phosphonato-L-homoserine(2-) | cytoplasm | 2.7.1.39 | LEUCOC10_RS01590 | -
Threonine Synthase | H2O + O-phosphonato-L-homoserine(2-) → phosphate + L-threonine | cytoplasm | 4.2.3.1 | LEUCOC10_RS01580 | -
3-Phospho-D-glycerateNAD+ 2-oxidoreductase | 3-Phospho-D-glycerate + NAD+ ⇌ 3-phosphonatooxypyruvate(3-) + H+ + NADH | cytoplasm | 1.1.1.95 | LEUCOC10_RS06905 or LEUCOC10_RS02685 or LEUCOC10_RS02290 or LEUCOC10_RS00440 | -
Phosphoserine Transaminase | 3-phosphonatooxypyruvate(3-) + L-glutamate → 2-Oxoglutarate + O-Phospho-L-serine | cytoplasm | 2.6.1.52 | LEUCOC10_RS02690 | -

Genes: LEUCOC10_RS01225, LEUCOC10_RS01595, LEUCOC10_RS01575, LEUCOC10_RS01585, LEUCOC10_RS01590, LEUCOC10_RS06905, LEUCOC10_RS02685, LEUCOC10_RS02290, LEUCOC10_RS00440, LEUCOC10_RS02690, LEUCOC10_RS01580